One subsystem of KBase model GCF_000183405.1, a genome-scale metabolic model of Calditerrivibrio nitroreducens DSM 19672: 7 reactions and 8 genes.
The model file names no subsystems; reactions are grouped by the subsystem or pathway that their identifiers have in BiGG, VMH, KEGG or MetaCyc, so a group may be only a fragment of its pathway.

- Glucose-1-phosphate + TTP ⇌ PPi + dTDPglucose in the cytosol. dTTP:alpha-D-glucose-1-phosphate thymidylyltransferase (EC 2.7.7.24), encoded by CALNI_RS05925. KEGG R02328.
- dTDPglucose → H2O + dTDP-4-oxo-6-deoxy-D-glucose in the cytosol. dTDPglucose 4,6-hydro-lyase (EC 4.2.1.46), encoded by CALNI_RS05910. KEGG R06513.
- dTDP-4-oxo-6-deoxy-D-glucose ⇌ dTDP-4-oxo-L-rhamnose in the cytosol. dTDP-4-dehydro-6-deoxy-D-glucose 3,5-epimerase (EC 5.1.3.13), encoded by CALNI_RS05920 and CALNI_RS05820. KEGG R06514.
- NADP + dTDP-rhamnose ⇌ NADPH + H+ + dTDP-4-oxo-L-rhamnose in the cytosol. dTDP-6-deoxy-L-mannose:NADP+ 4-oxidoreductase (EC 1.1.1.133), encoded by CALNI_RS05915. KEGG R02777.
- H2O + Inositol 3-phosphate → Phosphate + L-Inositol in the cytosol. 1D-myo-Inositol 3-phosphate phosphohydrolase (EC 3.1.3.25), encoded by CALNI_RS06365. KEGG R01187.
- NAD + L-Inositol ⇌ NADH + H+ + 2-Inosose in the cytosol. myo-Inositol:NAD+ 2-oxidoreductase (EC 1.1.1.18), encoded by CALNI_RS03590. KEGG R01183.
- ATP + D-Glucose ⇌ ADP + H+ + D-glucose-6-phosphate in the cytosol. ATP:D-glucose 6-phosphotransferase (EC 2.7.1.1, 2.7.1.2), encoded by CALNI_RS05430. KEGG R00299.

Genes: CALNI_RS05920, CALNI_RS05820, CALNI_RS05910, CALNI_RS03590, CALNI_RS05925, CALNI_RS06365, CALNI_RS05430, CALNI_RS05915

Subsystem: Streptomycin biosynthesis